Methylglyoxal Metabolism in an organism or community that the file does not name
Subsystem of SRR9219825.asm1 (Gibbons-Lab/2021_microbiome_course_data), a genome-scale metabolic model of an organism or community that the file does not name. It holds 4 reactions and 6 genes.
The model file names no subsystems; reactions are grouped by the subsystem or pathway that their identifiers have in BiGG, VMH, KEGG or MetaCyc, so a group may be only a fragment of its pathway.

1. Methylglyoxal synthase, EC 4.2.3.3
   Dihydroxyacetone phosphate -> Methylglyoxal + Phosphate  (cytosol)
   Genes: k141_66_217 (can also be spontaneous)

2. Aldose reductase (methylglyoxal), EC 1.1.1.-
   H+ + Methylglyoxal + NADPH -> Acetol cytosol + NADP+  (cytosol)
   Genes: k141_20_382 or k141_20_85 or k141_55_46 or k141_66_70

3. D-Lactaldehyde:NAD+ 1-oxidoreductase, EC 1.1.1.78, 1.1.1.79
   H+ + Methylglyoxal + NADH -> D-Lactaldehyde + NAD+  (cytosol)
   Genes: k141_55_46

4. Lacaldehyde reductase (R-propane-1,2-diol forming), EC 1.1.1.77
   H+ + D-Lactaldehyde + NADH <-> (R)-Propane-1,2-diol + NAD+  (cytosol)
   Genes: k141_55_46 or k141_66_257